One subsystem of Lactobacillus paracasei subsp. paracasei Lpp37 (Tjmoutinho/Lactobacillus), a genome-scale metabolic model of Lacticaseibacillus paracasei subsp. paracasei Lpp37: 3 reactions and 2 genes.
The model file names no subsystems; reactions are grouped by the subsystem or pathway that their identifiers have in BiGG, VMH, KEGG or MetaCyc, so a group may be only a fragment of its pathway.

1. rxn03366, EC 1.2.1.-
   H2O + NADP + 5-(2'-Formylethyl)-4,6-dihydroxypicolinate <-> NADPH + 2 H+ + 5-(2'-Carboxyethyl)-4,6-dihydroxypicolinate  (cytosol)
   Genes: 1256210_._3_._peg_._1760

2. rxn03365, EC 1.2.1.-
   H2O + NAD + 5-(2'-Formylethyl)-4,6-dihydroxypicolinate <-> NADH + 2 H+ + 5-(2'-Carboxyethyl)-4,6-dihydroxypicolinate  (cytosol)
   Genes: 1256210_._3_._peg_._1760

3. 2-oxoadipate dehydrogenase complex, EC 1.2.4.2, 1.8.1.4, 2.3.1.61
   NAD + CoA + H+ + 2-Oxoadipate <-> NADH + CO2 + Glutaryl-CoA  (cytosol)
   Genes: 1256210_._3_._peg_._813

Subsystem: Tryptophan metabolism